tRNA charging in an organism or community that the file does not name
Subsystem of iCTH754 (maranasgroup/iCTH669), a genome-scale metabolic model of an organism or community that the file does not name. It holds 20 reactions and 21 genes.
The model file names no subsystems; reactions are grouped by the subsystem or pathway that their identifiers have in BiGG, VMH, KEGG or MetaCyc, so a group may be only a fragment of its pathway.

- ATP_c + tRNATyr_c + L Tyrosine c → AMP_c + H plus c + PPi_c + L Tyrosyl tRNATyr c in the cytosol. Tyrosyl-tRNA synthetase (EC 6.1.1.1), encoded by CLO1313_RS07580_CDS_1.
- L Alanine c + ATP_c + tRNAAla_c → L Alanyl tRNA c + AMP_c + H plus c + PPi_c in the cytosol. Alanyl-tRNA synthetase (EC 6.1.1.7), encoded by CLO1313_RS03875_CDS_1.
- L Arginine c + ATP_c + tRNAArg_c → AMP_c + L Arginyl tRNA c + H plus c + PPi_c in the cytosol. Arginyl-tRNA synthetase (EC 6.1.1.19), encoded by CLO1313_RS13235_CDS_1.
- L Asparagine c + ATP_c + tRNAAsn_c → AMP_c + Asn tRNAAsn c + H plus c + PPi_c in the cytosol. Asparaginyl-tRNA synthetase (EC 6.1.1.22), encoded by CLO1313_RS10955_CDS_1.
- ATP_c + L Cysteine c + tRNACys_c → AMP_c + L Cysteinyl tRNACys c + H plus c + PPi_c in the cytosol. Cysteinyl-tRNA synthetase (EC 6.1.1.16), encoded by CLO1313_RS13835_CDS_1.
- ATP_c + L Glutamine c + tRNAGln_c → AMP_c + Gln tRNAGln c + H plus c + PPi_c in the cytosol. Glutaminyl-tRNA synthetase (EC 6.1.1.18), encoded by CLO1313_RS06610_CDS_1.
- ATP_c + Glycine_c + tRNAGly_c → AMP_c + Glycyl tRNAGly c + H plus c + PPi_c in the cytosol. Glycyl-tRNA synthetase (EC 6.1.1.14), encoded by CLO1313_RS04830_CDS_1.
- ATP_c + L Histidine c + tRNAHis_c → AMP_c + H plus c + L Histidyl tRNAHis c + PPi_c in the cytosol. Histidyl-tRNA synthetase (EC 6.1.1.21), encoded by CLO1313_RS04720_CDS_1.
- ATP_c + L Isoleucine c + tRNAIle_c → AMP_c + H plus c + L Isoleucyl tRNAIle c + PPi_c in the cytosol. Isoleucyl-tRNA synthetase (EC 6.1.1.5), encoded by CLO1313_RS07255_CDS_1.
- ATP_c + L Leucine c + tRNALeu_c → AMP_c + H plus c + L Leucyl tRNA c + PPi_c in the cytosol. Leucyl-tRNA synthetase (EC 6.1.1.4), encoded by CLO1313_RS05200_CDS_1.
- ATP_c + L Lysine c + tRNALys_c → AMP_c + H plus c + L Lysine tRNA Lys c + PPi_c in the cytosol. Lysyl-tRNA synthetase (EC 6.1.1.6), encoded by CLO1313_RS02040_CDS_1.
- ATP_c + L Methionine c + tRNAMet_c → AMP_c + H plus c + L Methionyl tRNA c + PPi_c in the cytosol. Methionyl-tRNA synthetase (EC 6.1.1.10), encoded by CLO1313_RS13995_CDS_1.
- ATP_c + L Phenylalanine c + tRNAPhe_c → AMP_c + H plus c + L Phenylalanyl tRNAPhe c + PPi_c in the cytosol. Phenylalanyl-tRNA synthetase (EC 6.1.1.20), encoded by CLO1313_RS10215_CDS_1 or CLO1313_RS10210_CDS_1.
- ATP_c + L Proline c + tRNAPro_c → AMP_c + 2 H plus c + PPi_c + L Prolyl tRNAPro c in the cytosol. Prolyl-tRNA synthetase (EC 6.1.1.15), encoded by CLO1313_RS02525_CDS_1.
- ATP_c + L Serine c + tRNASer_c → AMP_c + 2 H plus c + PPi_c + L Seryl tRNASer c in the cytosol. Seryl-tRNA synthetase (EC 6.1.1.11), encoded by CLO1313_RS00060_CDS_1.
- ATP_c + L Threonine c + tRNAThr_c → AMP_c + 2 H plus c + PPi_c + L Threonyl tRNAThr c in the cytosol. Threonyl-tRNA synthetase (EC 6.1.1.3), encoded by CLO1313_RS05240_CDS_1.
- ATP_c + tRNATrp_c + L Tryptophan c → AMP_c + H plus c + PPi_c + L Tryptophanyl tRNATrp c in the cytosol. Tryptophanyl-tRNA synthetase (EC 6.1.1.2), encoded by CLO1313_RS07755_CDS_1.
- ATP_c + tRNAVal_c + L Valine c → AMP_c + H plus c + PPi_c + L Valyl tRNAVal c in the cytosol. Valyl-tRNA synthetase (EC 6.1.1.9), encoded by CLO1313_RS09625_CDS_1.
- L Aspartate c + ATP_c + tRNAAsp_c → AMP_c + L Aspartyl tRNAAsp c + H plus c + PPi_c in the cytosol. Aspartyl-tRNA synthetase (EC 6.1.1.12, 6.1.1.23), encoded by CLO1313_RS04725_CDS_1 or CLO1313_RS11720_CDS_1.
- ATP_c + L Serine c + cpd15573_c → AMP_c + PPi_c + L Seryl tRNASec c in the cytosol. Seryl-tRNA synthetase (EC 6.1.1.11), encoded by CLO1313_RS00060_CDS_1.